One subsystem of phaeogem Ectocarpus sp3 FEMALE, a genome-scale metabolic model of Ectocarpus: 4 reactions and 14 genes.

reaction | equation | compartment | EC | gene rule | PMID
octanoyl:GcvH transferase | an octanoyl-[acp] + [glycine cleavage system lipoyl-carrier protein]-L-lysine -> a [glycine-cleavage complex H protein] N6-octanoyl-L-lysine + a soluble [acyl-carrier protein] + H+ | cytosol | - | (Ecto_sp3_F_contig2546_7666_1) or (Ecto_sp3_F_contig9364_17489_1) | -
RXN-14950 | 2 S-adenosyl-L-methionine + a [glycine-cleavage complex H protein] N6-octanoyl-L-lysine + 2 a sulfurated + 2 a reduced [2Fe-2S] ferredoxin -> a [glycine-cleavage complex H protein] N6-[(R)-lipoyl]-L-lysine + 2 L-methionine + 2 5'-deoxyadenosine + 2 an unsulfurated + 2 an oxidized [2Fe-2S] ferredoxin | cytosol | - | (Ecto_sp3_F_contig5230_12838_1) or (Ecto_sp3_F_contig1504_3556_1) or (Ecto_sp3_F_contig13195_2444_1 and Ecto_sp3_F_contig3005_8871_1 and Ecto_sp3_F_contig2113_6337_1) or (Ecto_sp3_F_contig4169_11083_1) or (Ecto_sp3_F_contig17240_4727_1 and Ecto_sp3_F_contig9998_18004_1) or (Ecto_sp3_F_contig2113_6337_1) or (Ecto_sp3_F_contig13195_2444_1) or (Ecto_sp3_F_contig66_14660_1) or (Ecto_sp3_F_contig3005_8871_1) or (Ecto_sp3_F_contig639_14438_1) or (Ecto_sp3_F_contig13195_2444_1 and Ecto_sp3_F_contig2113_6337_1) or (Ecto_sp3_F_contig4366_11408_1) or (Ecto_sp3_F_contig7301_15440_1) or (Ecto_sp3_F_contig639_14438_1 and Ecto_sp3_F_contig4169_11083_1 and Ecto_sp3_F_contig4366_11408_1) or (Ecto_sp3_F_contig17240_4727_1) | -
RXN-14957 | 2 S-adenosyl-L-methionine + a [pyruvate dehydrogenase E2 protein] N6-octanoyl-L-lysine + 2 a sulfurated + 2 a reduced [2Fe-2S] ferredoxin -> a [pyruvate dehydrogenase E2 protein] N6-lipoyl-L-lysine + 2 L-methionine + 2 5'-deoxyadenosine + 2 an unsulfurated + 2 an oxidized [2Fe-2S] ferredoxin | cytosol | - | (Ecto_sp3_F_contig4169_11083_1) or (Ecto_sp3_F_contig17240_4727_1 and Ecto_sp3_F_contig9998_18004_1) or (Ecto_sp3_F_contig2113_6337_1) or (Ecto_sp3_F_contig13195_2444_1) or (Ecto_sp3_F_contig66_14660_1) or (Ecto_sp3_F_contig3005_8871_1) or (Ecto_sp3_F_contig639_14438_1) or (Ecto_sp3_F_contig5230_12838_1) or (Ecto_sp3_F_contig1504_3556_1) or (Ecto_sp3_F_contig13195_2444_1 and Ecto_sp3_F_contig2113_6337_1) or (Ecto_sp3_F_contig4366_11408_1) or (Ecto_sp3_F_contig7301_15440_1) or (Ecto_sp3_F_contig13195_2444_1 and Ecto_sp3_F_contig3005_8871_1 and Ecto_sp3_F_contig2113_6337_1) or (Ecto_sp3_F_contig639_14438_1 and Ecto_sp3_F_contig4169_11083_1 and Ecto_sp3_F_contig4366_11408_1) or (Ecto_sp3_F_contig17240_4727_1) | -
RXN-14959 | 2 S-adenosyl-L-methionine + a [2-oxoglutarate-dehydrogenase E2 protein] N6-octanoyl-L-lysine + 2 a sulfurated + 2 a reduced [2Fe-2S] ferredoxin -> a [2-oxoglutarate dehydrogenase E2 protein] N6-lipoyl-L-lysine + 2 L-methionine + 2 5'-deoxyadenosine + 2 an unsulfurated + 2 an oxidized [2Fe-2S] ferredoxin | cytosol | - | (Ecto_sp3_F_contig1504_3556_1) or (Ecto_sp3_F_contig5230_12838_1) or (Ecto_sp3_F_contig66_14660_1) or (Ecto_sp3_F_contig13195_2444_1 and Ecto_sp3_F_contig3005_8871_1 and Ecto_sp3_F_contig2113_6337_1) or (Ecto_sp3_F_contig13195_2444_1 and Ecto_sp3_F_contig2113_6337_1) or (Ecto_sp3_F_contig639_14438_1) or (Ecto_sp3_F_contig17240_4727_1 and Ecto_sp3_F_contig9998_18004_1) or (Ecto_sp3_F_contig3005_8871_1) or (Ecto_sp3_F_contig639_14438_1 and Ecto_sp3_F_contig4169_11083_1 and Ecto_sp3_F_contig4366_11408_1) or (Ecto_sp3_F_contig17240_4727_1) or (Ecto_sp3_F_contig4169_11083_1) or (Ecto_sp3_F_contig2113_6337_1) or (Ecto_sp3_F_contig13195_2444_1) or (Ecto_sp3_F_contig4366_11408_1) or (Ecto_sp3_F_contig7301_15440_1) | -

Subsystem: lipoate biosynthesis and incorporation (yeast)